# Metabolic pathways - Legionella pneumophila subsp. pneumophila Thunder Bay (part 6 of 6)
KEGG pathway lpm01100
Organism: Legionella pneumophila subsp. pneumophila Thunder Bay (Prokaryotes > Bacteria > other Gammaproteobacteria > Legionella)
Projected from a reference pathway through KEGG orthologs, so not all of it need apply to this organism.

## Further reactions
  Formate <=> CO2. Formate + NAD+ <=> H+ + CO2 + NADH (R00519, EC 1.17.1.9). Catalysed by formate dehydrogenase: LP6_0285.
  4-Guanidinobutanamide <=> 4-Guanidinobutanoate. 4-Guanidinobutanamide + H2O <=> 4-Guanidinobutanoate + Ammonia (R03180, EC 3.5.1.4). Catalysed by amidase: LP6_2384, amiC.
  D-Arginine <=> 5-Guanidino-2-oxopentanoate. D-Arginine + 2-Oxo acid <=> 5-Guanidino-2-oxopentanoate + D-Amino acid (R02924, EC 2.6.1.21). Catalysed by D-alanine transaminase: ala.
  Indole <=> L-Tryptophan. L-Serine + Indole <=> L-Tryptophan + H2O (R00674, EC 4.2.1.20). Catalysed by tryptophan synthase alpha chain: trpA; tryptophan synthase beta chain: LP6_1289.
  Pyridoxal phosphate <=> Pyridoxamine phosphate. Pyridoxamine phosphate + H2O + Oxygen <=> Pyridoxal phosphate + Ammonia + Hydrogen peroxide (R00277, EC 1.4.3.5). Catalysed by pyridoxamine 5'-phosphate oxidase: pdxH, LP6_2160.
  O-Phospho-L-serine <=> L-Cysteine. O-Phospho-L-serine + Hydrogen sulfide <=> L-Cysteine + Orthophosphate (R07274, EC 2.5.1.47). Catalysed by cysteine synthase: cysK.
  Thymine <=> Thymidine. Thymidine + Orthophosphate <=> Thymine + 2-Deoxy-D-ribose 1-phosphate (R01570, EC 2.4.2.4). Catalysed by thymidine phosphorylase: deoA (LP6_0997).
  Thymidine <=> dTMP. ATP + Thymidine <=> ADP + dTMP (R01567, EC 2.7.1.21). Catalysed by thymidine kinase: tdk (LP6_0619).
  dTTP <=> dTMP. dTTP + H2O <=> dTMP + Diphosphate (R11323, EC 3.6.1.-). Catalysed by nucleoside triphosphate pyrophosphatase: LP6_2016.
  Thymidine <=> dTMP. dTMP + H2O <=> Thymidine + Orthophosphate (R01569, EC 3.1.3.5). Catalysed by 5'-nucleotidase: LP6_2709; 5'/3'-nucleotidase: surE.
  7,8-Diaminononanoate <=> 8-Amino-7-(carboxyamino)nonanoate. 7,8-Diaminononanoate + CO2 <=> 8-Amino-7-(carboxyamino)nonanoate (R12933, EC 6.3.3.3). Catalysed by dethiobiotin synthetase: bioD.
  3-Hydroxypimeloyl-CoA <=> 3-Oxopimeloyl-CoA. 3-Hydroxypimeloyl-CoA + NAD+ <=> 3-Oxopimeloyl-CoA + NADH + H+ (R05305, EC 1.1.1.35). Catalysed by 3-hydroxyacyl-CoA dehydrogenase / enoyl-CoA hydratase / 3-hydroxybutyryl-CoA epimerase: yfcX; 3-hydroxyacyl-CoA dehydrogenase: LP6_1333.
  3-Oxopimeloyl-CoA <=> Glutaryl-CoA. 3-Oxopimeloyl-CoA + CoA <=> Glutaryl-CoA + Acetyl-CoA (R05586, EC 2.3.1.16). Catalysed by acetyl-CoA acyltransferase: fadA.
  Biotin <=> Biotinyl-5'-AMP. ATP + Biotin <=> Diphosphate + Biotinyl-5'-AMP (R01074, EC 6.3.4.15). Catalysed by BirA family transcriptional regulator, biotin operon repressor / biotin---[acetyl-CoA-carboxylase] ligase: birA (LP6_0773).
  Biotinyl-5'-AMP <=> Holo-[carboxylase]. Biotinyl-5'-AMP + Apo-[carboxylase] <=> AMP + Holo-[carboxylase] (R05145, EC 6.3.4.15). Catalysed by BirA family transcriptional regulator, biotin operon repressor / biotin---[acetyl-CoA-carboxylase] ligase: birA.
  HCO3- <=> CO2. HCO3- + H+ <=> CO2 + H2O (R10092, EC 4.2.1.1). Catalysed by carbonic anhydrase: sul1 (LP6_0680), cynT (LP6_2221), LP6_2532.
  Starch <=> alpha-D-Glucose. Starch + H2O <=> D-Glucose + Starch (R01790, EC 3.2.1.3). Catalysed by glucoamylase: legY.
  Starch <=> Dextrin. Starch <=> Dextrin + Maltose (R02112, EC 3.2.1.1). Catalysed by alpha-amylase: LP6_1648, LP6_1650.
  Maltodextrin <=> Maltose. Maltodextrin + H2O <=> Maltose (R11262, EC 3.2.1.1). Catalysed by alpha-amylase: LP6_1648, LP6_1650.
  7,8-Dihydrobiopterin <=> Biopterin. 7,8-Dihydrobiopterin + NADP+ <=> Biopterin + NADPH + H+ (R12644, EC 1.5.1.33). Catalysed by pteridine reductase: LP6_2892.
  Tetrahydrobiopterin <=> Biopterin. Tetrahydrobiopterin + 2 NADP+ <=> Biopterin + 2 NADPH + 2 H+ (R01812, EC 1.5.1.33). Catalysed by pteridine reductase: LP6_2892.
  Tetrahydrobiopterin <=> 4a-Hydroxytetrahydrobiopterin. L-Phenylalanine + Tetrahydrobiopterin + Oxygen <=> L-Tyrosine + 4a-Hydroxytetrahydrobiopterin (R07211, EC 1.14.16.1). Catalysed by phenylalanine-4-hydroxylase: phhA.
  4a-Hydroxytetrahydrobiopterin <=> Dihydrobiopterin. 4a-Hydroxytetrahydrobiopterin <=> Dihydrobiopterin + H2O (R04734, EC 4.2.1.96). Catalysed by 4a-hydroxytetrahydrobiopterin dehydratase: phs (LP6_1979).
  Tetrahydrobiopterin <=> 7,8-Dihydrobiopterin. Tetrahydrobiopterin + NADP+ <=> 7,8-Dihydrobiopterin + NADPH + H+ (R11765, EC 1.5.1.3, 1.5.1.33). Catalysed by dihydrofolate reductase: folA; pteridine reductase: LP6_2892.
  Tyramine <=> 4-Hydroxyphenylacetaldehyde. Tyramine + H2O + Oxygen <=> 4-Hydroxyphenylacetaldehyde + Ammonia + Hydrogen peroxide (R02382, EC 1.4.3.21). Catalysed by primary-amine oxidase: tynA.
  1,3-Diaminopropane <=> 3-Aminopropanal. 1,3-Diaminopropane + Oxygen + H2O <=> 3-Aminopropanal + Ammonia + Hydrogen peroxide (R03139, EC 1.4.3.21). Catalysed by primary-amine oxidase: tynA.
  Sphinganine 1-phosphate <=> Ethanolamine phosphate. Sphinganine 1-phosphate <=> Ethanolamine phosphate + Hexadecanal (R02464, EC 4.1.2.27). Catalysed by sphinganine-1-phosphate aldolase: legS2.
  Reduced FMN <=> Prenylated FMNH2. Dimethylallyl phosphate + Reduced FMN <=> Prenylated FMNH2 + Orthophosphate (R11225, EC 2.5.1.129). Catalysed by flavin prenyltransferase: ubiX.
  Dopamine <=> 3,4-Dihydroxyphenylacetaldehyde. Dopamine + H2O + Oxygen <=> 3,4-Dihydroxyphenylacetaldehyde + Ammonia + Hydrogen peroxide (R04300, EC 1.4.3.21). Catalysed by primary-amine oxidase: tynA.
  Propanoate <=> Propanoyl-CoA. ATP + Propanoate + CoA <=> AMP + Diphosphate + Propanoyl-CoA (R00925, EC 6.2.1.1). Catalysed by acetyl-CoA synthetase: acsA.
  Propanoate <=> Propanoyl phosphate. ATP + Propanoate <=> ADP + Propanoyl phosphate (R01353, EC 2.7.2.1). Catalysed by acetate kinase: ackA2.
  D-Tagatose 6-phosphate <=> D-Tagatose 1,6-bisphosphate. D-Tagatose 6-phosphate + ATP <=> D-Tagatose 1,6-bisphosphate + ADP (R03236, EC 2.7.1.11). Catalysed by ATP-dependent phosphofructokinase / diphosphate-dependent phosphofructokinase: pfkA.
  myo-Inositol 4-phosphate <=> myo-Inositol. myo-Inositol 4-phosphate + H2O <=> myo-Inositol + Orthophosphate (R01186, EC 3.1.3.25). Catalysed by myo-inositol-1(or 4)-monophosphatase: suhB.
  Agmatine <=> N-Carbamoylputrescine. Agmatine + H2O <=> N-Carbamoylputrescine + Ammonia (R01416, EC 3.5.3.12). Catalysed by agmatine deiminase: LP6_0005.
  N-Carbamoylputrescine <=> Putrescine. N-Carbamoylputrescine + H2O <=> Putrescine + CO2 + Ammonia (R01152, EC 3.5.1.53). Catalysed by N-carbamoylputrescine amidase: LP6_0007.
  N-Methylputrescine <=> 1-Methylpyrrolinium. N-Methylputrescine + Oxygen + H+ <=> 1-Methylpyrrolinium + Hydrogen peroxide + Ammonia (R04027, EC 1.4.3.21). Catalysed by primary-amine oxidase: tynA.
  3,4-Dihydroxymandelaldehyde <=> 3,4-Dihydroxyphenylethyleneglycol. 3,4-Dihydroxyphenylethyleneglycol + NAD+ <=> 3,4-Dihydroxymandelaldehyde + NADH + H+ (R04880, EC 1.1.1.1). Catalysed by alcohol dehydrogenase, propanol-preferring: LP6_2522.
  L-Glutamate 5-semialdehyde <=> L-Glutamate. L-Glutamate 5-semialdehyde + NAD+ + H2O <=> L-Glutamate + NADH + H+ (R00245, EC 1.2.1.88). Catalysed by RHH-type transcriptional regulator, proline utilization regulon repressor / proline dehydrogenase / delta 1-pyrroline-5-carboxylate dehydrogenase: putA.
  sn-Glycerol 3-phosphate <=> Glycerone phosphate. sn-Glycerol 3-phosphate + NAD+ <=> Glycerone phosphate + NADH + H+ (R00842, EC 1.1.1.94). Catalysed by glycerol-3-phosphate dehydrogenase (NAD(P)+): gpsA (LP6_2335).
  sn-Glycerol 3-phosphate <=> Glycerone phosphate. sn-Glycerol 3-phosphate + NADP+ <=> Glycerone phosphate + NADPH + H+ (R00844, EC 1.1.1.94). Catalysed by glycerol-3-phosphate dehydrogenase (NAD(P)+): gpsA.
  sn-Glycerol 3-phosphate <=> Glycerol. ATP + Glycerol <=> ADP + sn-Glycerol 3-phosphate (R00847, EC 2.7.1.30). Catalysed by glycerol kinase: LP6_1395.
  sn-Glycerol 3-phosphate <=> Glycerone phosphate. sn-Glycerol 3-phosphate + FAD <=> Glycerone phosphate + FADH2 (R00848, EC 1.1.5.3). Catalysed by glycerol-3-phosphate dehydrogenase: glpD (LP6_1394).
  sn-Glycerol 3-phosphate <=> 1-Acyl-sn-glycerol 3-phosphate. Acyl phosphate + sn-Glycerol 3-phosphate <=> 1-Acyl-sn-glycerol 3-phosphate + Orthophosphate (R12241, EC 2.3.1.275). Catalysed by acyl phosphate:glycerol-3-phosphate acyltransferase: plsY (LP6_2385).
  1,2-Diacyl-sn-glycerol <=> 1,2-Diacyl-3-alpha-D-glucosyl-sn-glycerol. UDP-glucose + 1,2-Diacyl-sn-glycerol <=> UDP + 1,2-Diacyl-3-alpha-D-glucosyl-sn-glycerol (R10850, EC 2.4.1.337). Catalysed by 1,2-diacylglycerol 3-alpha-glucosyltransferase: LP6_1610.
  1-Aminocyclopropane-1-carboxylate <=> 2-Oxobutanoate. 1-Aminocyclopropane-1-carboxylate + H2O <=> 2-Oxobutanoate + Ammonia (R00997, EC 3.5.99.7). Catalysed by 1-aminocyclopropane-1-carboxylate deaminase: LP6_1348.
  CDP-diacylglycerol <=> Phosphatidylglycerophosphate. CDP-diacylglycerol + sn-Glycerol 3-phosphate <=> CMP + Phosphatidylglycerophosphate (R01801, EC 2.7.8.5). Catalysed by CDP-diacylglycerol---glycerol-3-phosphate 3-phosphatidyltransferase: pgsA (LP6_2321).
  Phosphatidylglycerophosphate <=> Phosphatidylglycerol. Phosphatidylglycerophosphate + H2O <=> Phosphatidylglycerol + Orthophosphate (R02029, EC 3.1.3.27). Catalysed by phosphatidylglycerophosphatase A: pgpA (LP6_0711).
  CDP-diacylglycerol + Phosphatidylglycerol <=> Cardiolipin. Phosphatidylglycerol + CDP-diacylglycerol <=> Cardiolipin + CMP (R02030, EC 2.7.8.41). Catalysed by cardiolipin synthase (CMP-forming): LP6_2830.
  Cardiolipin <=> Phosphatidylglycerol. 2 Phosphatidylglycerol <=> Cardiolipin + Glycerol (R07390, EC 2.7.8.-). Catalysed by cardiolipin synthase A/B: LP6_1867.
  D-Glucose 6-phosphate <=> D-Glucose. ATP + D-Glucose <=> ADP + D-Glucose 6-phosphate (R00299, EC 2.7.1.2). Catalysed by glucokinase: glk.
  D-Glucose 6-phosphate <=> D-Fructose 6-phosphate (R00771, EC 5.3.1.9). Catalysed by glucose-6-phosphate isomerase: gpi.
  D-Ornithine <=> 5-Amino-2-oxopentanoic acid. D-Ornithine + 2-Oxo acid <=> 5-Amino-2-oxopentanoic acid + D-Amino acid (R02459, EC 2.6.1.21). Catalysed by D-alanine transaminase: ala.
  Glutathione <=> Cys-Gly. Glutathione + H2O <=> Cys-Gly + L-Glutamate (R00494, EC 3.4.19.13). Catalysed by gamma-glutamyltranspeptidase / glutathione hydrolase: ggt (LP6_0540).
  Cys-Gly <=> Glycine + L-Cysteine. Cys-Gly + H2O <=> L-Cysteine + Glycine (R00899, EC 3.4.11.1, 3.4.11.2). Catalysed by leucyl aminopeptidase: pepA (LP6_2662), LP6_2665; aminopeptidase N: pepN (LP6_1476), LP6_2837.
  Glutathione <=> (5-L-Glutamyl)-L-amino acid. Glutathione + L-Amino acid <=> Cys-Gly + (5-L-Glutamyl)-L-amino acid (R01262, EC 2.3.2.2). Catalysed by gamma-glutamyltranspeptidase / glutathione hydrolase: ggt.
  Glutathione <=> R-S-Glutathione. RX + Glutathione <=> Halide + R-S-Glutathione (R03522, EC 2.5.1.18). Catalysed by glutathione S-transferase: gst (LP6_1887).
  R-S-Glutathione <=> R-S-Cysteinylglycine. R-S-Glutathione + H2O <=> R-S-Cysteinylglycine + L-Glutamate (R03916, EC 2.3.2.2). Catalysed by gamma-glutamyltranspeptidase / glutathione hydrolase: ggt.
  R-S-Cysteinylglycine <=> S-Substituted L-cysteine. R-S-Cysteinylglycine + H2O <=> S-Substituted L-cysteine + Glycine (R04951, EC 3.4.11.1, 3.4.11.2). Catalysed by leucyl aminopeptidase: pepA, LP6_2665; aminopeptidase N: pepN, LP6_2837.
  Glutathione disulfide <=> Glutathione. 2 Glutathione + NADP+ <=> Glutathione disulfide + NADPH + H+ (R00115, EC 1.8.1.7). Catalysed by glutathione reductase (NADPH): gor (LP6_0560).
  Nitroalkane <=> Nitrite. Ethylnitronate + Oxygen + Reduced FMN <=> Acetaldehyde + Nitrite + FMN + H2O (R00025, EC 1.13.12.16). Catalysed by nitronate monooxygenase: LP6_1116.
  Peptide <=> L-Proline. Peptide + H2O <=> L-Proline + Peptide (R00135, EC 3.4.11.5). Catalysed by proline iminopeptidase: pip (LP6_1822).
  4-Hydroxy-2-oxoglutarate <=> Glyoxylate. 4-Hydroxy-2-oxoglutarate <=> Pyruvate + Glyoxylate (R00470, EC 4.1.3.42). Catalysed by 2-dehydro-3-deoxyphosphogluconate aldolase / (4S)-4-hydroxy-2-oxoglutarate aldolase: eda, eda1.
  L-Asparagine <=> L-Aspartate. L-Asparagine + H2O <=> L-Aspartate + Ammonia (R00485, EC 3.5.1.1). Catalysed by L-asparaginase: ansB (LP6_2903).
  L-Asparagine <=> L-Aspartate. ATP + L-Aspartate + L-Glutamine + H2O <=> AMP + Diphosphate + L-Asparagine + L-Glutamate (R00578, EC 6.3.5.4). Catalysed by asparagine synthase (glutamine-hydrolysing): asnB2 (LP6_2985).
  ITP <=> IMP. ITP + H2O <=> IMP + Diphosphate (R00720, EC 3.6.1.66). Catalysed by XTP/dITP diphosphohydrolase: hamA.
  ITP <=> IDP. ATP + IDP <=> ADP + ITP (R00722, EC 2.7.4.6). Catalysed by nucleoside-diphosphate kinase: ndk.
  Ethanol <=> Acetaldehyde. Ethanol + NADP+ <=> Acetaldehyde + NADPH + H+ (R00746, EC 1.1.1.2). Catalysed by alcohol dehydrogenase (NADP+): LP6_0593.
  Ethanol <=> Acetaldehyde. Ethanol + NAD+ <=> Acetaldehyde + NADH + H+ (R00754, EC 1.1.1.1). Catalysed by alcohol dehydrogenase, propanol-preferring: LP6_2522.
  2-(alpha-Hydroxyethyl)thiamine diphosphate <=> Acetaldehyde. Acetaldehyde + Thiamin diphosphate <=> 2-(alpha-Hydroxyethyl)thiamine diphosphate (R00755, EC 4.1.1.1). Catalysed by pyruvate decarboxylase: LP6_1136.
  ADP-ribose <=> D-Ribose 5-phosphate. ADP-ribose + H2O <=> AMP + D-Ribose 5-phosphate (R01054, EC 3.6.1.-). Catalysed by ADP compounds hydrolase: nudE (LP6_2382).
  Acyl-[acyl-carrier protein] <=> trans-2,3-Dehydroacyl-[acyl-carrier protein]. Acyl-[acyl-carrier protein] + NADP+ <=> trans-2,3-Dehydroacyl-[acyl-carrier protein] + NADPH + H+ (R01404, EC 1.3.1.10, 1.3.1.104). Catalysed by enoyl-[acyl-carrier protein] reductase I: fabI; enoyl-[acyl-carrier protein] reductase III: fabL.
  Deoxycytidine <=> dCMP. dCMP + H2O <=> Deoxycytidine + Orthophosphate (R01664, EC 3.1.3.5). Catalysed by 5'-nucleotidase: LP6_2709; 5'/3'-nucleotidase: surE.
  Pyridoxal <=> Pyridoxamine. Pyridoxamine + H2O + Oxygen <=> Pyridoxal + Ammonia + Hydrogen peroxide (R01710, EC 1.4.3.5). Catalysed by pyridoxamine 5'-phosphate oxidase: pdxH, LP6_2160.
  Pyridoxal <=> Pyridoxine. Pyridoxine + Oxygen <=> Pyridoxal + Hydrogen peroxide (R01711, EC 1.4.3.5). Catalysed by pyridoxamine 5'-phosphate oxidase: pdxH, LP6_2160.
  (R)-S-Lactoylglutathione <=> (R)-Lactate. (R)-S-Lactoylglutathione + H2O <=> Glutathione + (R)-Lactate (R01736, EC 3.1.2.6). Catalysed by hydroxyacylglutathione hydrolase: gloB (LP6_1279).
  Nicotinamide-beta-riboside <=> Nicotinamide. Nicotinamide-beta-riboside + Orthophosphate <=> Nicotinamide + alpha-D-Ribose 1-phosphate (R02294, EC 2.4.2.1). Catalysed by purine-nucleoside phosphorylase: xapA.
  Nicotinamide-beta-riboside <=> Nicotinamide D-ribonucleotide. Nicotinamide D-ribonucleotide + H2O <=> Nicotinamide-beta-riboside + Orthophosphate (R02323, EC 3.1.3.5). Catalysed by 5'-nucleotidase: LP6_2709; 5'/3'-nucleotidase: surE.
  Nicotinamide D-ribonucleotide <=> NAD+. ATP + Nicotinamide D-ribonucleotide <=> Diphosphate + NAD+ (R00137, EC 2.7.7.18). Catalysed by nicotinate-nucleotide adenylyltransferase: LP6_1326.
  Nicotinamide D-ribonucleotide <=> Nicotinate D-ribonucleotide. Nicotinamide D-ribonucleotide + H2O <=> Nicotinate D-ribonucleotide + Ammonia (R02322, EC 3.5.1.42). Catalysed by nicotinamide-nucleotide amidase: LP6_1781.
  Deoxycytidine <=> Deoxyuridine. Deoxycytidine + H2O <=> Deoxyuridine + Ammonia (R02485, EC 3.5.4.5). Catalysed by cytidine deaminase: cdd.
  Deoxyuridine <=> dUMP. ATP + Deoxyuridine <=> ADP + dUMP (R02099, EC 2.7.1.21). Catalysed by thymidine kinase: tdk.
  Deoxyuridine <=> dUMP. dUMP + H2O <=> Deoxyuridine + Orthophosphate (R02102, EC 3.1.3.5). Catalysed by 5'-nucleotidase: LP6_2709; 5'/3'-nucleotidase: surE.
  Deoxyuridine <=> Uracil. Deoxyuridine + Orthophosphate <=> Uracil + 2-Deoxy-D-ribose 1-phosphate (R02484, EC 2.4.2.3, 2.4.2.4, 2.4.2.1). Catalysed by uridine phosphorylase: LP6_1397; thymidine phosphorylase: deoA; purine-nucleoside phosphorylase: xapA.
  (R)-S-Lactoylglutathione <=> Methylglyoxal. (R)-S-Lactoylglutathione <=> Glutathione + Methylglyoxal (R02530, EC 4.4.1.5). Catalysed by lactoylglutathione lyase: gloA (LP6_1861).
  beta-D-Fructose 6-phosphate <=> alpha-D-Glucose 6-phosphate. alpha-D-Glucose 6-phosphate <=> beta-D-Fructose 6-phosphate (R02740, EC 5.3.1.9). Catalysed by glucose-6-phosphate isomerase: gpi.
  2-Deoxy-D-ribose 1-phosphate <=> 2-Deoxy-D-ribose 5-phosphate (R02749, EC 5.4.2.7). Catalysed by phosphopentomutase: deoB.
  2-Deoxy-D-ribose 5-phosphate <=> D-Glyceraldehyde 3-phosphate. 2-Deoxy-D-ribose 5-phosphate <=> D-Glyceraldehyde 3-phosphate + Acetaldehyde (R01066, EC 4.1.2.4). Catalysed by deoxyribose-phosphate aldolase: deoC (LP6_1414).
  3-Oxoacyl-[acyl-carrier protein] <=> (3R)-3-Hydroxyacyl-[acyl-carrier protein]. (3R)-3-Hydroxyacyl-[acyl-carrier protein] + NADP+ <=> 3-Oxoacyl-[acyl-carrier protein] + NADPH + H+ (R02767, EC 1.1.1.100). Catalysed by 3-oxoacyl-[acyl-carrier protein] reductase: fabG, fabG1.
  (3R)-3-Hydroxyacyl-[acyl-carrier protein] <=> trans-2,3-Dehydroacyl-[acyl-carrier protein]. (3R)-3-Hydroxyacyl-[acyl-carrier protein] <=> trans-2,3-Dehydroacyl-[acyl-carrier protein] + H2O (R10208, EC 4.2.1.59). Catalysed by 3-hydroxyacyl-[acyl-carrier-protein] dehydratase: fabZ.
  UDP-N-acetylmuramoyl-L-alanine <=> UDP-N-acetylmuramoyl-L-alanyl-D-glutamate. ATP + UDP-N-acetylmuramoyl-L-alanine + D-Glutamate <=> ADP + Orthophosphate + UDP-N-acetylmuramoyl-L-alanyl-D-glutamate (R02783, EC 6.3.2.9). Catalysed by UDP-N-acetylmuramoylalanine--D-glutamate ligase: murD (LP6_2647).
  UDP-N-acetylmuramoyl-L-alanyl-gamma-D-glutamyl-L-lysine <=> UDPMurNAc(oyl-L-Ala-D-gamma-Glu-L-Lys-D-Ala-D-Ala). ATP + UDP-N-acetylmuramoyl-L-alanyl-gamma-D-glutamyl-L-lysine + D-Alanyl-D-alanine <=> ADP + Orthophosphate + UDPMurNAc(oyl-L-Ala-D-gamma-Glu-L-Lys-D-Ala-D-Ala) (R04573, EC 6.3.2.10). Catalysed by UDP-N-acetylmuramoyl-tripeptide--D-alanyl-D-alanine ligase: murF.
  UDPMurNAc(oyl-L-Ala-D-gamma-Glu-L-Lys-D-Ala-D-Ala) <=> MurAc(oyl-L-Ala-D-gamma-Glu-L-Lys-D-Ala-D-Ala)-diphospho-undecaprenol. UDPMurNAc(oyl-L-Ala-D-gamma-Glu-L-Lys-D-Ala-D-Ala) + di-trans,poly-cis-Undecaprenyl phosphate <=> UMP + MurAc(oyl-L-Ala-D-gamma-Glu-L-Lys-D-Ala-D-Ala)-diphospho-undecaprenol (R05629, EC 2.7.8.13). Catalysed by phospho-N-acetylmuramoyl-pentapeptide-transferase: mraY.
  MurAc(oyl-L-Ala-D-gamma-Glu-L-Lys-D-Ala-D-Ala)-diphospho-undecaprenol <=> Undecaprenyl-diphospho-N-acetylmuramoyl-(N-acetylglucosamine)-L-alanyl-gamma-D-glutamyl-L-lysyl-D-alanyl-D-alanine. MurAc(oyl-L-Ala-D-gamma-Glu-L-Lys-D-Ala-D-Ala)-diphospho-undecaprenol + UDP-N-acetyl-alpha-D-glucosamine <=> Undecaprenyl-diphospho-N-acetylmuramoyl-(N-acetylglucosamine)-L-alanyl-gamma-D-glutamyl-L-lysyl-D-alanyl-D-alanine + UDP (R05662, EC 2.4.1.227). Catalysed by UDP-N-acetylglucosamine--N-acetylmuramyl-(pentapeptide) pyrophosphoryl-undecaprenol N-acetylglucosamine transferase: murG.
  XTP <=> Xanthosine 5'-phosphate. XTP + H2O <=> Xanthosine 5'-phosphate + Diphosphate (R02720, EC 3.6.1.66). Catalysed by XTP/dITP diphosphohydrolase: hamA.
  Pantetheine <=> Pantetheine 4'-phosphate. ATP + Pantetheine <=> ADP + Pantetheine 4'-phosphate (R02971, EC 2.7.1.33). Catalysed by type III pantothenate kinase: baf.
  UDP-N-acetylmuramoyl-L-alanine <=> UDP-N-acetylmuramate. ATP + UDP-N-acetylmuramate + L-Alanine <=> ADP + Orthophosphate + UDP-N-acetylmuramoyl-L-alanine (R03193, EC 6.3.2.8). Catalysed by UDP-N-acetylmuramate--alanine ligase: murC (LP6_2645).
  3'-AMP <=> Adenosine. 3'-AMP + H2O <=> Adenosine + Orthophosphate (R01562, EC 3.1.3.6). Catalysed by 5'/3'-nucleotidase: surE.
  3'-UMP <=> Uridine. 3'-UMP + H2O <=> Uridine + Orthophosphate (R01877, EC 3.1.3.6). Catalysed by 5'/3'-nucleotidase: surE.
  Carbamate <=> Carbamoyl phosphate. ATP + Carbamate <=> ADP + Carbamoyl phosphate (R01395, EC 6.3.5.5). Catalysed by carbamoyl-phosphate synthase large subunit: carB; carbamoyl-phosphate synthase small subunit: carA.
  L-Selenocysteine <=> L-Alanine + Hydrogen selenide. L-Selenocysteine + Reduced acceptor <=> Hydrogen selenide + L-Alanine + Acceptor (R03599, EC 4.4.1.16). Catalysed by cysteine desulfurase / selenocysteine lyase: csdB (LP6_0586).
  Glutaminyl-tRNA <=> L-Glutamine. ATP + L-Glutamine + tRNA(Gln) <=> AMP + Diphosphate + Glutaminyl-tRNA (R03652, EC 6.1.1.18). Catalysed by glutaminyl-tRNA synthetase: glnS (LP6_1291).
  Aminoacetone <=> Methylglyoxal. Aminoacetone + H2O + Oxygen <=> Methylglyoxal + Ammonia + Hydrogen peroxide (R02529, EC 1.4.3.21). Catalysed by primary-amine oxidase: tynA.
  Phylloquinone <=> Phylloquinol. Phylloquinone + NADH + H+ <=> Phylloquinol + NAD+ (R03816, EC 1.6.5.2). Catalysed by NAD(P)H dehydrogenase (quinone): wrbA.
  Glutaminyl-tRNA <=> L-Glutamyl-tRNA(Gln). Glutaminyl-tRNA + L-Glutamate + Orthophosphate + ADP <=> L-Glutamyl-tRNA(Gln) + L-Glutamine + ATP + H2O (R03905, EC 6.3.5.7). Catalysed by aspartyl-tRNA(Asn)/glutamyl-tRNA(Gln) amidotransferase subunit A: gatA (LP6_1713); aspartyl-tRNA(Asn)/glutamyl-tRNA(Gln) amidotransferase subunit B: gatB (LP6_1714); aspartyl-tRNA(Asn)/glutamyl-tRNA(Gln) amidotransferase subunit C: gatC (LP6_1712).
  3'-CMP <=> Cytidine. 3'-CMP + H2O <=> Cytidine + Orthophosphate (R02370, EC 3.1.3.6). Catalysed by 5'/3'-nucleotidase: surE.
  3-Hydroxyisovaleryl-CoA <=> 3-Methylcrotonyl-CoA. 3-Hydroxyisovaleryl-CoA <=> 3-Methylcrotonyl-CoA + H2O (R04137, EC 4.2.1.17). Catalysed by 3-hydroxyacyl-CoA dehydrogenase / enoyl-CoA hydratase / 3-hydroxybutyryl-CoA epimerase: yfcX.
  (2S,3S)-3-Hydroxy-2-methylbutanoyl-CoA <=> 2-Methylacetoacetyl-CoA. (2S,3S)-3-Hydroxy-2-methylbutanoyl-CoA + NAD+ <=> 2-Methylacetoacetyl-CoA + NADH + H+ (R04203, EC 1.1.1.35). Catalysed by 3-hydroxyacyl-CoA dehydrogenase / enoyl-CoA hydratase / 3-hydroxybutyryl-CoA epimerase: yfcX.
  (2S,3S)-3-Hydroxy-2-methylbutanoyl-CoA <=> 2-Methylbut-2-enoyl-CoA. (2S,3S)-3-Hydroxy-2-methylbutanoyl-CoA <=> 2-Methylbut-2-enoyl-CoA + H2O (R04204, EC 4.2.1.17). Catalysed by 3-hydroxyacyl-CoA dehydrogenase / enoyl-CoA hydratase / 3-hydroxybutyryl-CoA epimerase: yfcX.
  L-Selenocystathionine <=> Selenohomocysteine. L-Selenocystathionine + H2O <=> Selenohomocysteine + Ammonia + Pyruvate (R04941, EC 4.4.1.13). Catalysed by cysteine-S-conjugate beta-lyase: metC.
  L-Selenomethionine <=> Selenomethionyl-tRNA(Met). ATP + L-Selenomethionine + tRNA(Met) <=> AMP + Diphosphate + Selenomethionyl-tRNA(Met) (R04773, EC 6.1.1.10). Catalysed by methionyl-tRNA synthetase: metG (LP6_2912).
  Guanosine 3'-phosphate <=> Guanosine. Guanosine 3'-phosphate + H2O <=> Guanosine + Orthophosphate (R02148, EC 3.1.3.6). Catalysed by 5'/3'-nucleotidase: surE.
  trans-3-Chloroallyl aldehyde <=> trans-3-Chloro-2-propene-1-ol. trans-3-Chloro-2-propene-1-ol + NAD+ <=> trans-3-Chloroallyl aldehyde + NADH + H+ (R05233, EC 1.1.1.1). Catalysed by alcohol dehydrogenase, propanol-preferring: LP6_2522.
  cis-3-Chloroallyl aldehyde <=> cis-3-Chloro-2-propene-1-ol. cis-3-Chloro-2-propene-1-ol + NAD+ <=> cis-3-Chloroallyl aldehyde + NADH + H+ (R05234, EC 1.1.1.1). Catalysed by alcohol dehydrogenase, propanol-preferring: LP6_2522.
  cis-2-Chloro-4-carboxymethylenebut-2-en-1,4-olide <=> 2-Chloromaleylacetate. cis-2-Chloro-4-carboxymethylenebut-2-en-1,4-olide + H2O <=> 2-Chloromaleylacetate (R05511, EC 3.1.1.45). Catalysed by carboxymethylenebutenolidase: LP6_1613.
  4-Fluoromuconolactone <=> 2-Maleylacetate. 4-Fluoromuconolactone + H2O <=> 2-Maleylacetate + Hydrofluoric acid (R08121, EC 3.1.1.45). Catalysed by carboxymethylenebutenolidase: LP6_1613.
  1D-chiro-Inositol <=> 1-Keto-D-chiro-inositol. 1D-chiro-Inositol + NAD+ <=> 1-Keto-D-chiro-inositol + NADH + H+ (R09951, EC 1.1.1.369). Catalysed by myo-inositol 2-dehydrogenase / D-chiro-inositol 1-dehydrogenase: LP6_1630.
  L-Allothreonine <=> L-2-Amino-3-oxobutanoic acid. L-Allothreonine + NADP+ <=> L-2-Amino-3-oxobutanoic acid + NADPH + H+ (R10851, EC 1.1.1.381). Catalysed by 3-hydroxy acid dehydrogenase / malonic semialdehyde reductase: ydfG.
  (S)-2-Aminobutanoate <=> gamma-L-Glutamyl-L-2-aminobutyrate. ATP + L-Glutamate + (S)-2-Aminobutanoate <=> ADP + Orthophosphate + gamma-L-Glutamyl-L-2-aminobutyrate (R10993, EC 6.3.2.2). Catalysed by glutamate---cysteine ligase: gshA.
  gamma-L-Glutamyl-L-2-aminobutyrate <=> Ophthalmate. ATP + gamma-L-Glutamyl-L-2-aminobutyrate + Glycine <=> ADP + Orthophosphate + Ophthalmate (R10994, EC 6.3.2.3). Catalysed by glutathione synthase: gshB.
  H. pylori KDO2-lipid IVA <=> Stearoyl-KDO2-lipid IVA. Octadecanoyl-[acyl-carrier protein] + H. pylori KDO2-lipid IVA <=> Stearoyl-KDO2-lipid IVA + Acyl-carrier protein (R12193, EC 2.3.1.-). Catalysed by Kdo2-lipid IVA lauroyltransferase/acyltransferase: waaM2, waaM, waaM1.
  Acyl-[acyl-carrier protein] <=> Acyl phosphate. Acyl-[acyl-carrier protein] + Orthophosphate <=> Acyl phosphate + Acyl-carrier protein (R12240, EC 2.3.1.274). Catalysed by phosphate acyltransferase: plsX (LP6_1373).
  Acyl-[acyl-carrier protein] + Malonyl-[acyl-carrier protein] <=> 3-Oxoacyl-[acyl-carrier protein] + CO2 + Acyl-carrier protein (R02768, EC 2.3.1.179, 2.3.1.41). Catalysed by 3-oxoacyl-[acyl-carrier-protein] synthase I: fabF; 3-oxoacyl-[acyl-carrier-protein] synthase II: fabF2, fabF1, LP6_1920.

## Other genes on the map
  petA (LP6_2738): ubiquinol-cytochrome c reductase, iron-sulfur subunit [K00411; EC 7.1.1.8]
  petB (LP6_2737): ubiquinol-cytochrome c reductase, cytochrome b [K00412]
  petC (LP6_2736): ubiquinol-cytochrome c reductase cytochrome c1 subunit [K00413]
  LP6_1186: hypothetical protein [K00424; EC 7.1.1.7]
  LP6_0250: stearoyl-CoA desaturase (delta-9 desaturase) [K00507; EC 1.14.19.1]
  oLE1 (LP6_0549): stearoyl-CoA-9-desaturase [K00507; EC 1.14.19.1]
  atpA1 (LP6_1032): F0F1 ATP synthase subunit A [K02108]
  atpB (LP6_3027): F0F1 ATP synthase subunit A [K02108]
  atpF1 (LP6_1030): F-type H+-transporting ATPase subunit b [K02109]
  atpF (LP6_3025): F0F1 ATP synthase subunit B [K02109]
  atpE2 (LP6_1031): F-type H+-transporting ATPase subunit c [K02110]
  atpE (LP6_3026): F0F1 ATP synthase subunit C [K02110]
  atpA (LP6_1029): F-type H -transporting ATPase alpha chain [K02111; EC 7.1.2.2, 7.2.2.1]
  atpA2 (LP6_3023): F0F1 ATP synthase subunit alpha [K02111; EC 7.1.2.2, 7.2.2.1]
  atpD (LP6_1035): F0F1 ATP synthase subunit beta [K02112; EC 7.1.2.2, 7.2.2.1]
  atpD (LP6_3021): F0F1 ATP synthase subunit beta [K02112; EC 7.1.2.2, 7.2.2.1]
  atpH (LP6_3024): F0F1 ATP synthase subunit delta [K02113]
  atpC (LP6_1034): F-type H -transporting ATPase epsilon chain [K02114]
  atpC1 (LP6_3020): F0F1 ATP synthase subunit epsilon [K02114]
  atpG (LP6_1028): ATP synthase gamma subunit [K02115]
  atpG1 (LP6_3022): F0F1 ATP synthase subunit gamma [K02115]
  ctaG (LP6_2926): cytochrome c oxidase assembly protein [K02258]
  cyoB (LP6_2927): cytochrome c oxidase subunit I [K02274; EC 7.1.1.9]
  coxB (LP6_2928): cytochrome c oxidase, subunit II [K02275; EC 7.1.1.9]
  coxC (LP6_2925): cytochrome c oxidase subunit III [K02276; EC 7.1.1.9]
  LP6_0804: O-antigen biosynthesis protein [K02847; EC 2.4.99.26]
  ftsI (LP6_0904): peptidoglycan synthetase FtsI [K03587; EC 3.4.16.4]
  ndh (LP6_0654): NADH dehydrogenase, FAD-containing subunit [K03885; EC 1.6.5.9]
  mrcA (LP6_0913): penicillin-binding protein 1A [K05366; EC 2.4.99.28, 3.4.16.4]
  pbpC (LP6_1642): penicillin-binding protein 1C [K05367; EC 2.4.99.28]
  pbpA (LP6_1356): penicillin binding protein 2 [K05515; EC 3.4.16.4]
  dacC (LP6_1487): D-alanyl-D-alanine carboxypeptidase (penicillin-binding protein 5/6) [K07258; EC 3.4.16.4]
  dacB (LP6_2620): D-alanyl-D-alanine carboxypeptidase [K07259; EC 3.4.16.4, 3.4.21.-]

## Modules complete in this genome
  Shikimate pathway, phosphoenolpyruvate + erythrose-4P => chorismate (M00022)
  Tryptophan biosynthesis, chorismate => tryptophan (M00023)
  C10-C20 isoprenoid biosynthesis, bacteria (M00364)
  Histidine biosynthesis, PRPP => histidine (M00026)
  Adenine ribonucleotide biosynthesis, IMP => ADP,ATP (M00049)
  Guanine ribonucleotide biosynthesis, IMP => GDP,GTP (M00050)
  Pyrimidine ribonucleotide biosynthesis, UMP => UDP/UTP,CDP/CTP (M00052)
  Deoxyribonucleotide biosynthesis, ADP/GDP/CDP/UDP => dATP/dGTP/dCTP/dUTP (M00053)
  beta-Oxidation, acyl-CoA synthesis (M00086)
  CMP-KDO biosynthesis, ribulose-5P => CMP-KDO (M00063)
  Cytochrome bd ubiquinol oxidase (M00153)
  Histidine degradation, histidine => N-formiminoglutamate => glutamate (M00045)
  NADH:quinone oxidoreductase, prokaryotes (M00144)
  Succinate dehydrogenase, prokaryotes (M00149)
  Citrate cycle, first carbon oxidation, oxaloacetate => 2-oxoglutarate (M00010)
  Citrate cycle, second carbon oxidation, 2-oxoglutarate => oxaloacetate (M00011)
  Glycolysis, core module involving three-carbon compounds (M00002)
  PRPP biosynthesis, ribose-5P => PRPP (M00005)
  Glycolysis (Embden-Meyerhof pathway), glucose => pyruvate (M00001)
  NAD biosynthesis, aspartate => quinolinate => NAD (M00115)
  Glutathione biosynthesis, glutamate => glutathione (M00118)
  Entner-Doudoroff pathway, glucose-6P => glyceraldehyde-3P + pyruvate (M00008)
  Citrate cycle (TCA cycle, Krebs cycle) (M00009)
  Proline biosynthesis, glutamate => proline (M00015)
  Lysine biosynthesis, succinyl-DAP pathway, aspartate => lysine (M00016)
  Coenzyme A biosynthesis, pantothenate => CoA (M00120)
  Heme biosynthesis, plants and bacteria, glutamate => heme (M00121)
  Biotin biosynthesis, pimeloyl-ACP/CoA => biotin (M00123)
  Cytochrome bc1 complex respiratory unit (M00151)
  Cytochrome c oxidase, prokaryotes (M00155)
  Glycine cleavage system (M00621)
  Pimeloyl-ACP biosynthesis, BioC-BioH pathway, malonyl-ACP => pimeloyl-ACP (M00572)
  F-type ATPase, prokaryotes and chloroplasts (M00157)
  Phosphate acetyltransferase-acetate kinase pathway, acetyl-CoA => acetate (M00579)
  Fatty acid biosynthesis, initiation (M00082)
  Fatty acid biosynthesis, elongation (M00083)
  CAM (Crassulacean acid metabolism), dark (M00168)
  Pyruvate oxidation, pyruvate => acetyl-CoA (M00307)
  beta-Oxidation (M00087)
  Phosphatidylcholine (PC) biosynthesis, PE => PC (M00091)
  Phosphatidylethanolamine (PE) biosynthesis, PA => PS => PE (M00093)
  Arginine biosynthesis, ornithine => arginine (M00844)
  dTDP-L-Rha biosynthesis, Glc-1P => dTDP-L-Rha (M00793)
  Lipoic acid biosynthesis, plants and bacteria, octanoyl-ACP => dihydrolipoyl-E2/H (M00881)
  Pyrimidine deoxyribonucleotide biosynthesis, UDP => dTTP (M00938)
  Proline degradation, proline => glutamate (M00970)
  UDP-GlcNAc biosynthesis, prokaryotes, Fru-6P => UDP-GlcNAc (M00909)
  UDP-MurNAc biosynthesis, Fru-6P => UDP-MurNAc (M00995)
  PreQ1 biosynthesis, GTP => 7-Aminomethyl-7-deazaguanine (M00988)
  CMP-Leg5Ac7Ac biosynthesis, UDP-BacNAc4NAc => CMP-Leg5Ac7Ac (M01011)
  Methylcitrate cycle (M00982)
  GDP-Man biosynthesis, Fru-6P => GDP-Man (M01000)
